One subsystem of output_pathwaytools_IAI1 (PaulineGHG/aucomana), a genome-scale metabolic model of an organism or community that the file does not name: 3 reactions and 2 genes.

1. GTP cyclohydrolase II
   3 H2O + GTP => 2 H+ + diphosphate + 2,5-diamino-6-(5-phospho-D-ribosylamino)pyrimidin-4(3H)-one + formate  (cytosol)
   Genes: ECIAI1_1300

2. fused diaminohydroxyphosphoribosylaminopyrimidine deaminase; 5-amino-6-(5-phosphoribosylamino) uracil reductase
   H+ + H2O + 2,5-diamino-6-(5-phospho-D-ribosylamino)pyrimidin-4(3H)-one => 5-amino-6-(5-phospho-D-ribosylamino)uracil + ammonium  (cytosol)
   Genes: ECIAI1_0414

3. fused diaminohydroxyphosphoribosylaminopyrimidine deaminase; 5-amino-6-(5-phosphoribosylamino) uracil reductase
   5-amino-6-(5-phospho-D-ribosylamino)uracil + NADPH + H+ => 5-amino-6-(5-phospho-D-ribitylamino)uracil + NADP+  (cytosol)
   Genes: ECIAI1_0414

Genes: ECIAI1_1300, ECIAI1_0414

Subsystem: toxoflavin biosynthesis